One subsystem of AGORA2 Escherichia coli DEC15C, a genome-scale metabolic model of Escherichia coli DEC15C, version 2.01: 1150 reactions (part 5 of 6).

- D-Mannitol [periplasm] + Phosphoenolpyruvate [cytosol] -> D-Mannitol 1-phosphate [cytosol] + Pyruvate [cytosol]. mannitol transport via PEP:Pyr PTS, periplasmatic, no gene assigned.
- 3-(n-Morpholino)Propanesulfonic Acid [extracellular space] <-> 3-(n-Morpholino)Propanesulfonic Acid [periplasm]. 3-(n-Morpholino)Propanesulfonic Acid diffusion extracellular to periplasm, no gene assigned.
- ATP [cytosol] + H2O [cytosol] + 3-(n-Morpholino)Propanesulfonic Acid [periplasm] -> ADP [cytosol] + H+ [cytosol] + 3-(n-Morpholino)Propanesulfonic Acid [cytosol] + phosphate [cytosol]. MOPS transport via ABC system, periplasmatic, no gene assigned.
- Menaquinone 7 [cytosol] -> Menaquinone 7 [periplasm]. Menaquinone 7 secretion, periplasmatic, no gene assigned.
- Menaquinone 7 [extracellular space] <-> Menaquinone 7 [periplasm]. Menaquinone 7 diffusion extracellular to periplasm, no gene assigned.
- Morphine 3-Glucuronide [extracellular space] <-> Morphine 3-Glucuronide [periplasm]. Morphine 3-Glucuronide diffusion extracellular to periplasm, no gene assigned.
- H+ [periplasm] + Morphine 3-Glucuronide [periplasm] -> H+ [cytosol] + Morphine 3-Glucuronide [cytosol]. Glucuronate transport in via proton symport Morphine 3-Glucuronide, periplasmatic, no gene assigned.
- Morphine 6-Glucuronide [extracellular space] <-> Morphine 6-Glucuronide [periplasm]. Morphine 6-Glucuronide diffusion extracellular to periplasm, no gene assigned.
- H+ [periplasm] + Morphine 6-Glucuronide [periplasm] -> H+ [cytosol] + Morphine 6-Glucuronide [cytosol]. Glucuronate transport in via proton symport Morphine 6-Glucuronide, periplasmatic, no gene assigned.
- Morphine [cytosol] -> Morphine [periplasm]. beta-glucuronidase reaction product export Morphine, periplasmatic, no gene assigned.
- Morphine [extracellular space] <-> Morphine [periplasm]. Morphine diffusion extracellular to periplasm, no gene assigned.
- methanesulfonate [extracellular space] <-> methanesulfonate [periplasm]. methanesulfonate diffusion extracellular to periplasm, no gene assigned.
- ATP [cytosol] + H2O [cytosol] + methanesulfonate [periplasm] -> ADP [cytosol] + H+ [cytosol] + methanesulfonate [cytosol] + phosphate [cytosol]. methanesulfonate transport via ABC system (periplasm), periplasmatic, no gene assigned.
- 5-Methyltetrahydrofolate [cytosol] -> 5-Methyltetrahydrofolate [periplasm]. Transport of Thf, Extracellular , periplasmatic, no gene assigned.
- Metronidazole Beta-D-Glucuronide [extracellular space] <-> Metronidazole Beta-D-Glucuronide [periplasm]. Metronidazole Beta-D-Glucuronide diffusion extracellular to periplasm, no gene assigned.
- H+ [periplasm] + Metronidazole Beta-D-Glucuronide [periplasm] -> H+ [cytosol] + Metronidazole Beta-D-Glucuronide [cytosol]. Glucuronate transport in via proton symport Metronidazole Beta-D-Glucuronide, periplasmatic, no gene assigned.
- Metronidazole [cytosol] -> Metronidazole [periplasm]. beta-glucuronidase reaction product export Metronidazole, periplasmatic, no gene assigned.
- Metronidazole [extracellular space] <-> Metronidazole [periplasm]. Metronidazole diffusion extracellular to periplasm, no gene assigned.
- Sodium [extracellular space] <-> Sodium [periplasm]. Sodium diffusion extracellular to periplasm, no gene assigned.
- H+ [cytosol] + Nicotinate [cytosol] <-> H+ [periplasm] + Nicotinate [periplasm]. Nicotinic acid transport by proton symport reversible, periplasmatic, no gene assigned.
- Nicotinate [extracellular space] <-> Nicotinate [periplasm]. Nicotinate diffusion extracellular to periplasm, no gene assigned.
- H+ [periplasm] + Sodium [cytosol] <-> H+ [cytosol] + Sodium [periplasm]. Sodium Proton Antiporter (H:Na Is 1:1), periplasmatic, no gene assigned.
- H+ [cytosol] + Nicotinamide [cytosol] <-> H+ [periplasm] + Nicotinamide [periplasm]. Nicotinamide transport by proton symport reversible, periplasmatic, no gene assigned.
- Nicotinamide [extracellular space] <-> Nicotinamide [periplasm]. Nicotinamide diffusion extracellular to periplasm, no gene assigned.
- Nitrosochloramphenicol [extracellular space] <-> Nitrosochloramphenicol [periplasm]. Nitrosochloramphenicol diffusion extracellular to periplasm, no gene assigned.
- Ammonium [periplasm] <-> Ammonium [cytosol]. Transport of Ammonium ion, periplasmatic, no gene assigned.
- Ammonium [extracellular space] <-> Ammonium [periplasm]. Ammonium diffusion extracellular to periplasm, no gene assigned.
- NMN [extracellular space] <-> NMN [periplasm]. NMN diffusion extracellular to periplasm, no gene assigned.
- NMN [periplasm] -> NMN [cytosol]. NMN permease, periplasmatic, no gene assigned.
- Nitrite [extracellular space] <-> Nitrite [periplasm]. Nitrite diffusion extracellular to periplasm, no gene assigned.
- H+ [periplasm] + Nitrite [periplasm] <-> H+ [cytosol] + Nitrite [cytosol]. nitrite transport in via proton symport, reversible, periplasmatic, no gene assigned.
- Nitrite [cytosol] + Nitrate [periplasm] -> Nitrite [periplasm] + Nitrate [cytosol]. nitrate transport in via nitrite antiport, periplasmatic, no gene assigned.
- Nitrate [extracellular space] <-> Nitrate [periplasm]. Nitrate diffusion extracellular to periplasm, no gene assigned.
- ATP [cytosol] + H2O [cytosol] + Nitrate [periplasm] -> ADP [cytosol] + H+ [cytosol] + Nitrate [cytosol] + phosphate [cytosol]. nitrate transport via ABC system, periplasmatic (EC 3.6.3.26), no gene assigned.
- H+ [periplasm] + Nitrate [periplasm] -> H+ [cytosol] + Nitrate [cytosol]. nitrate transport in via proton symport, periplasmatic, no gene assigned.
- Nisoldipine (M5) Glucuronide [extracellular space] <-> Nisoldipine (M5) Glucuronide [periplasm]. Nisoldipine (M5) Glucuronide diffusion extracellular to periplasm, no gene assigned.
- H+ [periplasm] + Nisoldipine (M5) Glucuronide [periplasm] -> H+ [cytosol] + Nisoldipine (M5) Glucuronide [cytosol]. Glucuronate transport in via proton symport Nisoldipine (M5) Glucuronide, periplasmatic, no gene assigned.
- Nisoldipine (M5) [cytosol] -> Nisoldipine (M5) [periplasm]. beta-glucuronidase reaction product export Nisoldipine (M5), periplasmatic, no gene assigned.
- Nisoldipine (M5) [extracellular space] <-> Nisoldipine (M5) [periplasm]. Nisoldipine (M5) diffusion extracellular to periplasm, no gene assigned.
- Norverapamil Glucuronide [extracellular space] <-> Norverapamil Glucuronide [periplasm]. Norverapamil Glucuronide diffusion extracellular to periplasm, no gene assigned.
- H+ [periplasm] + Norverapamil Glucuronide [periplasm] -> H+ [cytosol] + Norverapamil Glucuronide [cytosol]. Glucuronate transport in via proton symport Norverapamil Glucuronide, periplasmatic, no gene assigned.
- Norverapamil [extracellular space] <-> Norverapamil [periplasm]. Norverapamil diffusion extracellular to periplasm, no gene assigned.
- Nitrazepam, Benzalin, Neozepam [extracellular space] <-> Nitrazepam, Benzalin, Neozepam [periplasm]. Nitrazepam, Benzalin, Neozepam diffusion extracellular to periplasm, no gene assigned.
- N-Hydroxylated Phenacetin Glucuronide [extracellular space] <-> N-Hydroxylated Phenacetin Glucuronide [periplasm]. N-Hydroxylated Phenacetin Glucuronide diffusion extracellular to periplasm, no gene assigned.
- N-Hydroxylated Phenacetin Glucuronide [periplasm] + H+ [periplasm] -> N-Hydroxylated Phenacetin Glucuronide [cytosol] + H+ [cytosol]. Glucuronate transport in via proton symport N-Hydroxylated Phenacetin Glucuronide, periplasmatic, no gene assigned.
- N-Hydroxylated Phenacetin [cytosol] -> N-Hydroxylated Phenacetin [periplasm]. beta-glucuronidase reaction product export N-Hydroxylated Phenacetin, periplasmatic, no gene assigned.
- N-Hydroxylated Phenacetin [extracellular space] <-> N-Hydroxylated Phenacetin [periplasm]. N-Hydroxylated Phenacetin diffusion extracellular to periplasm, no gene assigned.
- O2 [periplasm] -> O2 [cytosol]. O2 transport in via diffusion, periplasmatic, no gene assigned.
- O2 [extracellular space] <-> O2 [periplasm]. O2 diffusion extracellular to periplasm, no gene assigned.
- octadecanoate (n-C18:0) [extracellular space] <-> octadecanoate (n-C18:0) [periplasm]. octadecanoate (n-C18:0) diffusion extracellular to periplasm, no gene assigned.
- H+ [periplasm] + octadecanoate (n-C18:0) [periplasm] -> H+ [cytosol] + octadecanoate (n-C18:0) [cytosol]. Octadecanoate transport via proton symport, periplasmatic, no gene assigned.
- O-Desmethylepigalantamine Glucuronide [extracellular space] <-> O-Desmethylepigalantamine Glucuronide [periplasm]. O-Desmethylepigalantamine Glucuronide diffusion extracellular to periplasm, no gene assigned.
- H+ [periplasm] + O-Desmethylepigalantamine Glucuronide [periplasm] -> H+ [cytosol] + O-Desmethylepigalantamine Glucuronide [cytosol]. Glucuronate transport in via proton symport O-Desmethylepigalantamine Glucuronide, periplasmatic, no gene assigned.
- O-Desmethylepigalantamine [cytosol] -> O-Desmethylepigalantamine [periplasm]. beta-glucuronidase reaction product export O-Desmethylepigalantamine, periplasmatic, no gene assigned.
- O-Desmethylepigalantamine [extracellular space] <-> O-Desmethylepigalantamine [periplasm]. O-Desmethylepigalantamine diffusion extracellular to periplasm, no gene assigned.
- O-Desmethylgalantamine Glucuronide [extracellular space] <-> O-Desmethylgalantamine Glucuronide [periplasm]. O-Desmethylgalantamine Glucuronide diffusion extracellular to periplasm, no gene assigned.
- H+ [periplasm] + O-Desmethylgalantamine Glucuronide [periplasm] -> H+ [cytosol] + O-Desmethylgalantamine Glucuronide [cytosol]. Glucuronate transport in via proton symport O-Desmethylgalantamine Glucuronide, periplasmatic, no gene assigned.
- O-Desmethylgalantamine [cytosol] -> O-Desmethylgalantamine [periplasm]. beta-glucuronidase reaction product export O-Desmethylgalantamine, periplasmatic, no gene assigned.
- O-Desmethylgalantamine [extracellular space] <-> O-Desmethylgalantamine [periplasm]. O-Desmethylgalantamine diffusion extracellular to periplasm, no gene assigned.
- Etravarine Monohydroxylated Glucuronide (M7) [extracellular space] <-> Etravarine Monohydroxylated Glucuronide (M7) [periplasm]. Etravarine Monohydroxylated Glucuronide (M7) diffusion extracellular to periplasm, no gene assigned.
- H+ [periplasm] + Etravarine Monohydroxylated Glucuronide (M7) [periplasm] -> H+ [cytosol] + Etravarine Monohydroxylated Glucuronide (M7) [cytosol]. Glucuronate transport in via proton symport Etravarine Monohydroxylated Glucuronide (M7), periplasmatic, no gene assigned.
- Etravarine Monohydroxylated (M1, M2, M3) [cytosol] -> Etravarine Monohydroxylated (M1, M2, M3) [periplasm]. beta-glucuronidase reaction product export Etravarine Monohydroxylated (M1  M2  M3), periplasmatic, no gene assigned.
- Etravarine Monohydroxylated (M1, M2, M3) [extracellular space] <-> Etravarine Monohydroxylated (M1, M2, M3) [periplasm]. Etravarine Monohydroxylated (M1, M2, M3) diffusion extracellular to periplasm, no gene assigned.
- Phenobarbital O-Glucuronide [extracellular space] <-> Phenobarbital O-Glucuronide [periplasm]. Phenobarbital O-Glucuronide diffusion extracellular to periplasm, no gene assigned.
- H+ [periplasm] + Phenobarbital O-Glucuronide [periplasm] -> H+ [cytosol] + Phenobarbital O-Glucuronide [cytosol]. Glucuronate transport in via proton symport Phenobarbital O-Glucuronide, periplasmatic, no gene assigned.
- P-Hydroxyphenobarbital [cytosol] -> P-Hydroxyphenobarbital [periplasm]. beta-glucuronidase reaction product export P-Hydroxyphenobarbital, periplasmatic, no gene assigned.
- P-Hydroxyphenobarbital [extracellular space] <-> P-Hydroxyphenobarbital [periplasm]. P-Hydroxyphenobarbital diffusion extracellular to periplasm, no gene assigned.
- oxalate(2-) [cytosol] -> oxalate(2-) [periplasm]. Oxalate secretion by diffusion, periplasmatic, no gene assigned.
- oxalate(2-) [extracellular space] <-> oxalate(2-) [periplasm]. oxalate(2-) diffusion extracellular to periplasm, no gene assigned.
- phenylacetate [extracellular space] <-> phenylacetate [periplasm]. phenylacetate diffusion extracellular to periplasm, no gene assigned.
- H+ [periplasm] + phenylacetate [periplasm] <-> H+ [cytosol] + phenylacetate [cytosol]. phenylacetate transport in via proton symporter, periplasmatic, no gene assigned.
- Lead [extracellular space] <-> Lead [periplasm]. Lead diffusion extracellular to periplasm, no gene assigned.
- ATP [cytosol] + H2O [cytosol] + Lead [cytosol] -> ADP [cytosol] + H+ [cytosol] + Lead [periplasm] + phosphate [cytosol]. Lead (Pb+2) ABC transporter, periplasmatic, no gene assigned.
- p-Cresol [extracellular space] <-> p-Cresol [periplasm]. p-Cresol diffusion extracellular to periplasm, no gene assigned.
- H+ [periplasm] + p-Cresol [periplasm] <-> H+ [cytosol] + p-Cresol [cytosol]. p-cresol transport via proton symport, periplasmatic, no gene assigned.
- Protoheme [extracellular space] <-> Protoheme [periplasm]. Protoheme diffusion extracellular to periplasm, no gene assigned.
- ATP [cytosol] + H2O [cytosol] + Protoheme [periplasm] -> ADP [cytosol] + H+ [cytosol] + Protoheme [cytosol] + phosphate [cytosol]. Heme transport via ABC system, periplasmatic, no gene assigned.
- L-phenylalanine [extracellular space] <-> L-phenylalanine [periplasm]. L-phenylalanine diffusion extracellular to periplasm, no gene assigned.
- H+ [periplasm] + L-phenylalanine [periplasm] -> H+ [cytosol] + L-phenylalanine [cytosol]. L-phenylalanine transport via proton symport, periplasmatic, no gene assigned.
- L-phenylalanine [periplasm] <-> L-phenylalanine [cytosol]. Transport of L-Phenylalanine  via Diffusion, periplasmatic, no gene assigned.
- 3-(3-Hydroxyphenyl)Propionate Glucuronide [extracellular space] <-> 3-(3-Hydroxyphenyl)Propionate Glucuronide [periplasm]. 3-(3-Hydroxyphenyl)Propionate Glucuronide diffusion extracellular to periplasm, no gene assigned.
- H+ [periplasm] + 3-(3-Hydroxyphenyl)Propionate Glucuronide [periplasm] -> H+ [cytosol] + 3-(3-Hydroxyphenyl)Propionate Glucuronide [cytosol]. Glucuronate transport in via proton symport 3-(3-Hydroxyphenyl)Propionate Glucuronide, periplasmatic, no gene assigned.
- p-hydroxyphenylpropionic acid [cytosol] -> p-hydroxyphenylpropionic acid [periplasm]. beta-glucuronidase reaction product export 3-(3-hydroxyphenyl)propionate, periplasmatic, no gene assigned.
- p-hydroxyphenylpropionic acid [extracellular space] <-> p-hydroxyphenylpropionic acid [periplasm]. p-hydroxyphenylpropionic acid diffusion extracellular to periplasm, no gene assigned.
- Phenacetin Glucuronide [extracellular space] <-> Phenacetin Glucuronide [periplasm]. Phenacetin Glucuronide diffusion extracellular to periplasm, no gene assigned.
- H+ [periplasm] + Phenacetin Glucuronide [periplasm] -> H+ [cytosol] + Phenacetin Glucuronide [cytosol]. Glucuronate transport in via proton symport Phenacetin Glucuronide, periplasmatic, no gene assigned.
- Pimelate [extracellular space] <-> Pimelate [periplasm]. Pimelate diffusion extracellular to periplasm, no gene assigned.
- Pimelate [periplasm] <-> Pimelate [cytosol]. pimelate transport via diffusion, reversible, periplasmatic, no gene assigned.
- ATP [cytosol] + H2O [cytosol] + phosphate [periplasm] -> ADP [cytosol] + H+ [cytosol] + 2 phosphate [cytosol]. phosphate transport via ABC system, periplasmatic, no gene assigned.
- H+ [periplasm] + phosphate [periplasm] -> H+ [cytosol] + phosphate [cytosol]. PIt6b irreversible, periplasmatic, no gene assigned.
- 3 Sodium [periplasm] + phosphate [periplasm] -> 3 Sodium [cytosol] + phosphate [cytosol]. PIt7ir, periplasmatic, no gene assigned.
- phosphate [extracellular space] <-> phosphate [periplasm]. hydrogenphosphate diffusion extracellular to periplasm, no gene assigned.
- (R)-Pantothenate [extracellular space] <-> (R)-Pantothenate [periplasm]. (R)-Pantothenate diffusion extracellular to periplasm, no gene assigned.
- Sodium [periplasm] + (R)-Pantothenate [periplasm] -> Sodium [cytosol] + (R)-Pantothenate [cytosol]. Pantothenate sodium symporter, periplasmatic, no gene assigned.
- H+ [cytosol] + Propionate [cytosol] <-> H+ [periplasm] + Propionate [periplasm]. Propionate transport via proton symport reversible, periplasmatic, no gene assigned.
- Propionate [extracellular space] <-> Propionate [periplasm]. propionate diffusion extracellular to periplasm, no gene assigned.
- Diphosphate [cytosol] -> Diphosphate [periplasm]. Diphosphate exporter, periplasmatic, no gene assigned.
- Diphosphate [extracellular space] <-> Diphosphate [periplasm]. Diphosphate diffusion extracellular to periplasm, no gene assigned.
- Phenylpropanoate [extracellular space] <-> Phenylpropanoate [periplasm]. Phenylpropanoate diffusion extracellular to periplasm, no gene assigned.
- H+ [periplasm] + Phenylpropanoate [periplasm] <-> H+ [cytosol] + Phenylpropanoate [cytosol]. 3-phenylpropionate transport via proton symport, reversible, periplasmatic, no gene assigned.
- Probenecid Acyl Beta-D-Glucuronide [extracellular space] <-> Probenecid Acyl Beta-D-Glucuronide [periplasm]. Probenecid Acyl Beta-D-Glucuronide diffusion extracellular to periplasm, no gene assigned.
- H+ [periplasm] + Probenecid Acyl Beta-D-Glucuronide [periplasm] -> H+ [cytosol] + Probenecid Acyl Beta-D-Glucuronide [cytosol]. Glucuronate transport in via proton symport Probenecid Acyl Beta-D-Glucuronide, periplasmatic, no gene assigned.
- Probenecid [cytosol] -> Probenecid [periplasm]. beta-glucuronidase reaction product export Probenecid, periplasmatic, no gene assigned.
- Probenecid [extracellular space] <-> Probenecid [periplasm]. Probenecid diffusion extracellular to periplasm, no gene assigned.
- Prontosil Glucuronide [extracellular space] <-> Prontosil Glucuronide [periplasm]. Prontosil Glucuronide diffusion extracellular to periplasm, no gene assigned.
- H+ [periplasm] + Prontosil Glucuronide [periplasm] -> H+ [cytosol] + Prontosil Glucuronide [cytosol]. Glucuronate transport in via proton symport Prontosil Glucuronide, periplasmatic, no gene assigned.
- Prontosil [cytosol] -> Prontosil [periplasm]. beta-glucuronidase reaction product export Prontosil, periplasmatic, no gene assigned.
- Prontosil [extracellular space] <-> Prontosil [periplasm]. Prontosil diffusion extracellular to periplasm, no gene assigned.
- Propranolol Glucuronide [extracellular space] <-> Propranolol Glucuronide [periplasm]. Propranolol Glucuronide diffusion extracellular to periplasm, no gene assigned.
- H+ [periplasm] + Propranolol Glucuronide [periplasm] -> H+ [cytosol] + Propranolol Glucuronide [cytosol]. Glucuronate transport in via proton symport Propranolol Glucuronide, periplasmatic, no gene assigned.
- Propranolol [cytosol] -> Propranolol [periplasm]. beta-glucuronidase reaction product export Propranolol, periplasmatic, no gene assigned.
- Propranolol [extracellular space] <-> Propranolol [periplasm]. Propranolol diffusion extracellular to periplasm, no gene assigned.
- L-proline [extracellular space] <-> L-proline [periplasm]. L-proline diffusion extracellular to periplasm, no gene assigned.
- L-proline [periplasm] <-> L-proline [cytosol]. Transport of Proline via Pat4, periplasmatic, no gene assigned.
- ATP [cytosol] + H2O [cytosol] + L-proline [periplasm] -> ADP [cytosol] + H+ [cytosol] + phosphate [cytosol] + L-proline [cytosol]. L-proline transport via ABC system, periplasmatic, no gene assigned.
- H+ [periplasm] + L-proline [periplasm] -> H+ [cytosol] + L-proline [cytosol]. L proline transport in via proton symport, periplasmatic, no gene assigned.
- Sodium [periplasm] + L-proline [periplasm] -> Sodium [cytosol] + L-proline [cytosol]. Na+/Proline-L Symporter, periplasmatic, no gene assigned.
- Paroxetine Mii Glucuronide [extracellular space] <-> Paroxetine Mii Glucuronide [periplasm]. Paroxetine Mii Glucuronide diffusion extracellular to periplasm, no gene assigned.
- H+ [periplasm] + Paroxetine Mii Glucuronide [periplasm] -> H+ [cytosol] + Paroxetine Mii Glucuronide [cytosol]. Glucuronate transport in via proton symport Paroxetine Mii Glucuronide, periplasmatic, no gene assigned.
- Paroxetine Mii [cytosol] -> Paroxetine Mii [periplasm]. beta-glucuronidase reaction product export Paroxetine Mii, periplasmatic, no gene assigned.
- Paroxetine Mii [extracellular space] <-> Paroxetine Mii [periplasm]. Paroxetine Mii diffusion extracellular to periplasm, no gene assigned.
- Paroxetine Mi Glucuronide [extracellular space] <-> Paroxetine Mi Glucuronide [periplasm]. Paroxetine Mi Glucuronide diffusion extracellular to periplasm, no gene assigned.
- H+ [periplasm] + Paroxetine Mi Glucuronide [periplasm] -> H+ [cytosol] + Paroxetine Mi Glucuronide [cytosol]. Glucuronate transport in via proton symport Paroxetine Mi Glucuronide, periplasmatic, no gene assigned.
- Paroxetine Mi [cytosol] -> Paroxetine Mi [periplasm]. beta-glucuronidase reaction product export Paroxetine Mi, periplasmatic, no gene assigned.
- Paroxetine Mi [extracellular space] <-> Paroxetine Mi [periplasm]. Paroxetine Mi diffusion extracellular to periplasm, no gene assigned.
- pitavastatin-glucuronide [extracellular space] <-> pitavastatin-glucuronide [periplasm]. pitavastatin-glucuronide diffusion extracellular to periplasm, no gene assigned.
- H+ [periplasm] + pitavastatin-glucuronide [periplasm] -> H+ [cytosol] + pitavastatin-glucuronide [cytosol]. Glucuronate transport in via proton symport pitavastatin-glucuronide, periplasmatic, no gene assigned.
- pitavastatin [cytosol] -> pitavastatin [periplasm]. beta-glucuronidase reaction product export pitavastatin, periplasmatic, no gene assigned.
- pitavastatin [extracellular space] <-> pitavastatin [periplasm]. pitavastatin diffusion extracellular to periplasm, no gene assigned.
- pravastatin glucuronide [extracellular space] <-> pravastatin glucuronide [periplasm]. pravastatin glucuronide diffusion extracellular to periplasm, no gene assigned.
- H+ [periplasm] + pravastatin glucuronide [periplasm] -> H+ [cytosol] + pravastatin glucuronide [cytosol]. Glucuronate transport in via proton symport pravastatin glucuronide, periplasmatic, no gene assigned.
- pravastatin [cytosol] -> pravastatin [periplasm]. beta-glucuronidase reaction product export pravastatin, periplasmatic, no gene assigned.
- pravastatin [extracellular space] <-> pravastatin [periplasm]. pravastatin diffusion extracellular to periplasm, no gene assigned.
- Pyridoxamine [extracellular space] <-> Pyridoxamine [periplasm]. Pyridoxamine diffusion extracellular to periplasm, no gene assigned.
- ATP [cytosol] + H2O [cytosol] + Pyridoxamine [periplasm] -> ADP [cytosol] + H+ [cytosol] + phosphate [cytosol] + Pyridoxamine [cytosol]. Pyridoxamine transport via ECF transporter, periplasmatic, no gene assigned.
- Pyridoxine [extracellular space] <-> Pyridoxine [periplasm]. Pyridoxine diffusion extracellular to periplasm, no gene assigned.
- ATP [cytosol] + H2O [cytosol] + Pyridoxine [periplasm] -> ADP [cytosol] + H+ [cytosol] + phosphate [cytosol] + Pyridoxine [cytosol]. Pyridoxine transport via ECF transporter, periplasmatic, no gene assigned.
- Pyridoxal [extracellular space] <-> Pyridoxal [periplasm]. Pyridoxal diffusion extracellular to periplasm, no gene assigned.
- ATP [cytosol] + H2O [cytosol] + Pyridoxal [periplasm] -> ADP [cytosol] + H+ [cytosol] + phosphate [cytosol] + Pyridoxal [cytosol]. Pyridoxal transport via ECF transporter, periplasmatic, no gene assigned.
- Lactam N-Glucuronide Of R406 [extracellular space] <-> Lactam N-Glucuronide Of R406 [periplasm]. Lactam N-Glucuronide Of R406 diffusion extracellular to periplasm, no gene assigned.
- H+ [periplasm] + Lactam N-Glucuronide Of R406 [periplasm] -> H+ [cytosol] + Lactam N-Glucuronide Of R406 [cytosol]. Glucuronate transport in via proton symport Lactam N-Glucuronide Of R406, periplasmatic, no gene assigned.
- R406 [cytosol] -> R406 [periplasm]. beta-glucuronidase reaction product export R406, periplasmatic, no gene assigned.
- R406 [extracellular space] <-> R406 [periplasm]. R406 diffusion extracellular to periplasm, no gene assigned.
- Glucuronide R529 [extracellular space] <-> Glucuronide R529 [periplasm]. Glucuronide R529 diffusion extracellular to periplasm, no gene assigned.
- H+ [periplasm] + Glucuronide R529 [periplasm] -> H+ [cytosol] + Glucuronide R529 [cytosol]. Glucuronate transport in via proton symport Glucuronide R529, periplasmatic, no gene assigned.
- R529 [cytosol] -> R529 [periplasm]. beta-glucuronidase reaction product export R529, periplasmatic, no gene assigned.
- R529 [extracellular space] <-> R529 [periplasm]. R529 diffusion extracellular to periplasm, no gene assigned.
- R788 (Fostamatinib) [extracellular space] <-> R788 (Fostamatinib) [periplasm]. R788 (Fostamatinib) diffusion extracellular to periplasm, no gene assigned.
- regorafenib-N-ß-glucuronide [extracellular space] <-> regorafenib-N-ß-glucuronide [periplasm]. regorafenib-N-?î?Ö-glucuronide diffusion extracellular to periplasm, no gene assigned.
- H+ [periplasm] + regorafenib-N-ß-glucuronide [periplasm] -> H+ [cytosol] + regorafenib-N-ß-glucuronide [cytosol]. Glucuronate transport in via proton symport regorafenib-glucuronide, periplasmatic, no gene assigned.
- Regorafenib [cytosol] -> Regorafenib [periplasm]. beta-glucuronidase reaction product export regorafenib, periplasmatic, no gene assigned.
- Regorafenib [extracellular space] <-> Regorafenib [periplasm]. Regorafenib diffusion extracellular to periplasm, no gene assigned.
- Repaglinide Acyl-Beta-D-Glucuronide [extracellular space] <-> Repaglinide Acyl-Beta-D-Glucuronide [periplasm]. Repaglinide Acyl-Beta-D-Glucuronide diffusion extracellular to periplasm, no gene assigned.
- H+ [periplasm] + Repaglinide Acyl-Beta-D-Glucuronide [periplasm] -> H+ [cytosol] + Repaglinide Acyl-Beta-D-Glucuronide [cytosol]. Glucuronate transport in via proton symport Repaglinide Acyl-Beta-D-Glucuronide, periplasmatic, no gene assigned.
- Repaglinide [cytosol] -> Repaglinide [periplasm]. beta-glucuronidase reaction product export Repaglinide, periplasmatic, no gene assigned.
- Repaglinide [extracellular space] <-> Repaglinide [periplasm]. Repaglinide diffusion extracellular to periplasm, no gene assigned.
- Riboflavin [extracellular space] <-> Riboflavin [periplasm]. Riboflavin diffusion extracellular to periplasm, no gene assigned.
- H+ [periplasm] + Riboflavin [periplasm] <-> H+ [cytosol] + Riboflavin [cytosol]. riboflavin transport in via proton symport reversible, periplasmatic, no gene assigned.
- D-ribose [extracellular space] <-> D-ribose [periplasm]. D-ribose diffusion extracellular to periplasm, no gene assigned.
- ATP [cytosol] + H2O [cytosol] + D-ribose [periplasm] -> ADP [cytosol] + H+ [cytosol] + phosphate [cytosol] + D-ribose [cytosol]. D-ribose transport via ABC system, periplasmatic (EC 3.6.3.17), no gene assigned.
- ATP [cytosol] + H2O [cytosol] + D-ribose [cytosol] -> ADP [cytosol] + H+ [cytosol] + phosphate [cytosol] + D-ribose [periplasm]. D-ribose transport out via ABC system, periplasmatic, no gene assigned.
- L-Rhamnose [extracellular space] <-> L-Rhamnose [periplasm]. L-Rhamnose diffusion extracellular to periplasm, no gene assigned.
- H+ [periplasm] + L-Rhamnose [periplasm] <-> H+ [cytosol] + L-Rhamnose [cytosol]. L-rhamnose transport via proton symport, periplasmatic, no gene assigned.
- SKF 104557 Carbamyl Glucuronide [extracellular space] <-> SKF 104557 Carbamyl Glucuronide [periplasm]. SKF 104557 Carbamyl Glucuronide diffusion extracellular to periplasm, no gene assigned.
- H+ [periplasm] + SKF 104557 Carbamyl Glucuronide [periplasm] -> H+ [cytosol] + SKF 104557 Carbamyl Glucuronide [cytosol]. Glucuronate transport in via proton symport SKF 104557 Carbamyl Glucuronide, periplasmatic, no gene assigned.
- SKF 104557 (N-Despropyl Ropinirole) [cytosol] -> SKF 104557 (N-Despropyl Ropinirole) [periplasm]. beta-glucuronidase reaction product export SKF 104557  (N-Despropyl Ropinirole), periplasmatic, no gene assigned.
- SKF 104557 (N-Despropyl Ropinirole) [extracellular space] <-> SKF 104557 (N-Despropyl Ropinirole) [periplasm]. SKF 104557  (N-Despropyl Ropinirole) diffusion extracellular to periplasm, no gene assigned.
- SKF 96990 Glucuronide [extracellular space] <-> SKF 96990 Glucuronide [periplasm]. SKF 96990 Glucuronide diffusion extracellular to periplasm, no gene assigned.
- H+ [periplasm] + SKF 96990 Glucuronide [periplasm] -> H+ [cytosol] + SKF 96990 Glucuronide [cytosol]. Glucuronate transport in via proton symport SKF 96990 Glucuronide, periplasmatic, no gene assigned.
- SKF 96990 [cytosol] -> SKF 96990 [periplasm]. beta-glucuronidase reaction product export SKF 96990, periplasmatic, no gene assigned.
- SKF 96990 [extracellular space] <-> SKF 96990 [periplasm]. SKF 96990 diffusion extracellular to periplasm, no gene assigned.
- SKF 89124 Glucuronide [extracellular space] <-> SKF 89124 Glucuronide [periplasm]. SKF 89124 Glucuronide diffusion extracellular to periplasm, no gene assigned.
- H+ [periplasm] + SKF 89124 Glucuronide [periplasm] -> H+ [cytosol] + SKF 89124 Glucuronide [cytosol]. Glucuronate transport in via proton symport SKF 89124 Glucuronide, periplasmatic, no gene assigned.
- Hydroxy Ropinirole [cytosol] -> Hydroxy Ropinirole [periplasm]. beta-glucuronidase reaction product export Hydroxy Ropinirole, periplasmatic, no gene assigned.
- Hydroxy Ropinirole [extracellular space] <-> Hydroxy Ropinirole [periplasm]. Hydroxy Ropinirole diffusion extracellular to periplasm, no gene assigned.
- rosuvastatin-glucuronide [extracellular space] <-> rosuvastatin-glucuronide [periplasm]. rosuvastatin-glucuronide diffusion extracellular to periplasm, no gene assigned.
- H+ [periplasm] + rosuvastatin-glucuronide [periplasm] -> H+ [cytosol] + rosuvastatin-glucuronide [cytosol]. Glucuronate transport in via proton symport rosuvastatin-glucuronide, periplasmatic, no gene assigned.
- rosuvastatin [cytosol] -> rosuvastatin [periplasm]. beta-glucuronidase reaction product export rosuvastatin, periplasmatic, no gene assigned.
- rosuvastatin [extracellular space] <-> rosuvastatin [periplasm]. rosuvastatin diffusion extracellular to periplasm, no gene assigned.
- R-6-Hydroxywarfarin Glucuronate [extracellular space] <-> R-6-Hydroxywarfarin Glucuronate [periplasm]. R-6-Hydroxywarfarin Glucuronate diffusion extracellular to periplasm, no gene assigned.
- R-6-Hydroxywarfarin Glucuronate [periplasm] + H+ [periplasm] -> R-6-Hydroxywarfarin Glucuronate [cytosol] + H+ [cytosol]. Glucuronate transport in via proton symport R-6-Hydroxywarfarin Glucuronate, periplasmatic, no gene assigned.
- R-6-Hydroxywarfarin [cytosol] -> R-6-Hydroxywarfarin [periplasm]. beta-glucuronidase reaction product export R-6-Hydroxywarfarin, periplasmatic, no gene assigned.
- R-6-Hydroxywarfarin [extracellular space] <-> R-6-Hydroxywarfarin [periplasm]. R-6-Hydroxywarfarin diffusion extracellular to periplasm, no gene assigned.
- R-7-Hydroxy Warfarin Glucuronate [extracellular space] <-> R-7-Hydroxy Warfarin Glucuronate [periplasm]. R-7-Hydroxy Warfarin Glucuronate diffusion extracellular to periplasm, no gene assigned.
- R-7-Hydroxy Warfarin Glucuronate [periplasm] + H+ [periplasm] -> R-7-Hydroxy Warfarin Glucuronate [cytosol] + H+ [cytosol]. Glucuronate transport in via proton symport R-7-Hydroxy Warfarin Glucuronate, periplasmatic, no gene assigned.
- R-7-Hydroxywarfarin [cytosol] -> R-7-Hydroxywarfarin [periplasm]. beta-glucuronidase reaction product export R-7-Hydroxywarfarin, periplasmatic, no gene assigned.
- R-7-Hydroxywarfarin [extracellular space] <-> R-7-Hydroxywarfarin [periplasm]. R-7-Hydroxywarfarin diffusion extracellular to periplasm, no gene assigned.
- R-8-Hydroxywarfarin Glucuronate [extracellular space] <-> R-8-Hydroxywarfarin Glucuronate [periplasm]. R-8-Hydroxywarfarin Glucuronate diffusion extracellular to periplasm, no gene assigned.
- R-8-Hydroxywarfarin Glucuronate [periplasm] + H+ [periplasm] -> R-8-Hydroxywarfarin Glucuronate [cytosol] + H+ [cytosol]. Glucuronate transport in via proton symport R-8-Hydroxywarfarin Glucuronate, periplasmatic, no gene assigned.
- R-8-Hydroxywarfarin [cytosol] -> R-8-Hydroxywarfarin [periplasm]. beta-glucuronidase reaction product export R-8-Hydroxywarfarin, periplasmatic, no gene assigned.
- R-8-Hydroxywarfarin [extracellular space] <-> R-8-Hydroxywarfarin [periplasm]. R-8-Hydroxywarfarin diffusion extracellular to periplasm, no gene assigned.
- Salicin [extracellular space] <-> Salicin [periplasm]. Salicin diffusion extracellular to periplasm, no gene assigned.
- Phosphoenolpyruvate [cytosol] + Salicin [periplasm] -> Pyruvate [cytosol] + Salicin 6-phosphate [cytosol]. salicin transport via PEP:Pyr PTS, periplasmatic, no gene assigned.
- D-glucitol [extracellular space] <-> D-glucitol [periplasm]. D-glucitol diffusion extracellular to periplasm, no gene assigned.
- Phosphoenolpyruvate [cytosol] + D-glucitol [periplasm] -> Pyruvate [cytosol] + D-Sorbitol 6-phosphate [cytosol]. D sorbitol transport via PEPPyr PTS, periplasmatic, no gene assigned.
- Sb-611855 (Intermediate Of M3) [cytosol] -> Sb-611855 (Intermediate Of M3) [periplasm]. beta-glucuronidase reaction product export Sb-611855 (Intermediate Of M3), periplasmatic, no gene assigned.
- Sb-611855 (Intermediate Of M3) [extracellular space] <-> Sb-611855 (Intermediate Of M3) [periplasm]. Sb-611855 (Intermediate Of M3) diffusion extracellular to periplasm, no gene assigned.
- Sb_Y (Intermediate Of M4) [cytosol] -> Sb_Y (Intermediate Of M4) [periplasm]. beta-glucuronidase reaction product export Sb_Y (Intermediate Of M4), periplasmatic, no gene assigned.
- Sb_Y (Intermediate Of M4) [extracellular space] <-> Sb_Y (Intermediate Of M4) [periplasm]. Sb_Y (Intermediate Of M4) diffusion extracellular to periplasm, no gene assigned.
- SCH 488128 [extracellular space] <-> SCH 488128 [periplasm]. SCH 488128 diffusion extracellular to periplasm, no gene assigned.
- H+ [periplasm] + SCH 488128 [periplasm] -> H+ [cytosol] + SCH 488128 [cytosol]. Glucuronate transport in via proton symport SCH 488128, periplasmatic, no gene assigned.

Subsystem: Transport, periplasmatic